One subsystem of SRR9220350.asm1 (Gibbons-Lab/2021_microbiome_course_data), a genome-scale metabolic model of an organism or community that the file does not name: 3 reactions and 4 genes.
The model file names no subsystems; reactions are grouped by the subsystem or pathway that their identifiers have in BiGG, VMH, KEGG or MetaCyc, so a group may be only a fragment of its pathway.

1. Phosphoribosylamine---glycine ligase, EC 6.3.4.13
   ATP + Glycine + 5-Phospho-beta-D-ribosylamine <=> ADP + N1-(5-Phospho-D-ribosyl)glycinamide + H+ + Phosphate  (cytosol)
   Genes: k141_218_2

2. Phosphoribosylformylglycinamidine cyclo-ligase, EC 6.3.3.1
   ATP + 2-(Formamido)-N1-(5-phospho-D-ribosyl)acetamidine => ADP + 5-amino-1-(5-phospho-D-ribosyl)imidazole + Phosphate + H+  (cytosol)
   Genes: k141_146_18

3. Phosphoribosylaminoimidazole carboxylase  ATP dependent
   5-amino-1-(5-phospho-D-ribosyl)imidazole + ATP + CO2 + H2O => 5-amino-1-(5-phospho-D-ribosyl)imidazole-4-carboxylate + ADP + 2 H+ + Phosphate  (cytosol)
   Genes: k141_160_31 and k141_160_32

Genes: k141_160_31, k141_160_32, k141_218_2, k141_146_18

Subsystem: Purine metabolism (De novo)